A KEGG organism pathway
Organism: Pseudomonas sp. VLB120 (Prokaryotes > Bacteria > other Gammaproteobacteria > Pseudomonas)
The steps and any description are KEGG's general ones. This genome's genes are matched to them by orthology.
Only part of this genome's gene assignments is listed here.

Reactions
* Vanillate => 3,4-Dihydroxybenzoate. Vanillate + Oxygen + NADH + H+ <=> 3,4-Dihydroxybenzoate + NAD+ + H2O + Formaldehyde (R05274, EC 1.14.13.82). Catalysed by vanillate monooxygenase: PVLB_10605.
* Phenol => 4-Hydroxybenzoate. 4-Hydroxybenzoate <=> Phenol + CO2 (R01238, EC 4.1.1.61). Catalysed by flavin prenyltransferase: PVLB_22375.
* Crotonoyl-CoA => (S)-3-Hydroxybutanoyl-CoA. (S)-3-Hydroxybutanoyl-CoA <=> Crotonoyl-CoA + H2O (R03026, EC 4.2.1.17). Catalysed by enoyl-CoA hydratase: PVLB_08685, PVLB_12595, PVLB_26517.
* Benzamide => Benzoate. Benzamide + H2O <=> Benzoate + Ammonia (R05590, EC 3.5.1.4). Catalysed by amidase: PVLB_10215, PVLB_11880.

This pathway is Aminobenzoate degradation - Pseudomonas sp. VLB120.
KEGG pathway psv00627
Class: Metabolism > Xenobiotics biodegradation and metabolism
